AGORA2 Acinetobacter baumannii AB5711: Drug metabolism
Organism: Acinetobacter baumannii AB5711
6 reactions and 2 genes.

reaction | equation | compartment | EC | gene rule | PMID
Chloramphenicol Microbiota nitroreduction | Chloramphenicol + proton + Nicotinamide adenine dinucleotide phosphate - reduced <=> Water + Nicotinamide adenine dinucleotide phosphate + Nitrosochloramphenicol | cytosol | - | 1116236.3.1910.peg or 1116236.3.2535.peg | -
Cytochrome Cbb3 oxidase (Ubiquinol), periplasmatic | 4 proton [cytosol] + 0.5 O2 [cytosol] + Ubiquinol-8 [cytosol] => Water [cytosol] + 4 proton [periplasm] + Ubiquinone-8 [cytosol] | several | - | - | -
Clonazepam Microbiota nitroreduction | Clonazepam + 3 proton + 3 Nicotinamide adenine dinucleotide phosphate - reduced <=> 7-Aminoclonazepam + 2 Water + 3 Nicotinamide adenine dinucleotide phosphate | cytosol | - | 1116236.3.1910.peg or 1116236.3.2535.peg | -
H+/K+ Gastric/Non-Gastric P-ATPase And ABC ATPase, periplasmatic | ATP [cytosol] + Water [cytosol] + potassium [periplasm] => ADP [cytosol] + proton [periplasm] + potassium [cytosol] + hydrogenphosphate [cytosol] | several | 3.6.3.10, 3.6.3.12 | - | -
Nitrazepam Microbiota nitroreduction | 3 proton + 3 Nicotinamide adenine dinucleotide phosphate - reduced + Nitrazepam, Benzalin, Neozepam <=> 7-Amino Nitrozepam + 2 Water + 3 Nicotinamide adenine dinucleotide phosphate | cytosol | - | 1116236.3.1910.peg or 1116236.3.2535.peg | -
NAD(P) transhydrogenase, periplasmatic | 2 proton [periplasm] + Nicotinamide adenine dinucleotide - reduced [cytosol] + Nicotinamide adenine dinucleotide phosphate [cytosol] => 2 proton [cytosol] + Nicotinamide adenine dinucleotide [cytosol] + Nicotinamide adenine dinucleotide phosphate - reduced [cytosol] | several | 1.6.1.1 | - | -